Pyrimidine metabolism in Sinorhizobium meliloti 1021
Subsystem of Sinorhizobium meliloti 1021 (ModelSEED/ProjectNotebooks), a genome-scale metabolic model of Sinorhizobium meliloti 1021. It holds 50 reactions and 37 genes.
The model file names no subsystems; reactions are grouped by the subsystem or pathway that their identifiers have in BiGG, VMH, KEGG or MetaCyc, so a group may be only a fragment of its pathway.

1. 5-Methylcytosine aminohydrolase, EC 3.5.4.1
   H2O + 5-Methylcytosine + H+ => NH3 + Thymine  (cytosol)
   Genes: peg_1282

2. 5,6-Dihydrothymine:NADP+ oxidoreductase, EC 1.3.1.2
   NADP + Dihydrothymine <=> NADPH + H+ + Thymine  (cytosol)
   Genes: peg_3742

3. Thymidine:orthophosphate deoxyribosyltransferase, EC 2.4.2.2, 2.4.2.4
   Thymidine + H+ + Phosphate <=> deoxyribose-1-phosphate + Thymine  (cytosol)
   Genes: peg_1424

4. deoxyuridine:orthophosphate 2-deoxy-D-ribosyltransferase, EC 2.4.2.1, 2.4.2.23, 2.4.2.3
   Deoxyuridine + H+ + Phosphate <=> deoxyribose-1-phosphate + Uracil  (cytosol)
   Genes: peg_1423

5. UMP:pyrophosphate phosphoribosyltransferase, EC 2.4.2.9
   PRPP + Uracil => PPi + UMP  (cytosol)
   Genes: peg_1425

6. ATP:nucleoside-phosphate phosphotransferase, EC 2.7.4.14, 2.7.4.22, 2.7.4.4
   ATP + UMP <=> ADP + UDP  (cytosol)
   Genes: peg_2791

7. Uridine 5'-monophosphate phosphohydrolase, EC 3.1.3.5
   H2O + UMP => H+ + Uridine + Phosphate  (cytosol)
   Genes: peg_4096

8. 5,6-Dihydrouracil:NADP+ oxidoreductase, EC 1.3.1.2
   NADP + Hydrouracil <=> NADPH + Uracil + H+  (cytosol)
   Genes: peg_3742

9. Uracil hydro-lyase (adding D-ribose 5-phosphate), EC 3.2.-.-, 4.2.1.70
   Uracil + ribose-5-phosphate <=> H2O + Pseudouridine 5'-phosphate  (cytosol)
   Genes: peg_2683 or peg_1535 or peg_4019 or peg_1715

10. ATP:nucleoside-diphosphate phosphatransferase, EC 2.7.4.6
   ATP + UDP <=> ADP + UTP  (cytosol)
   Genes: peg_2458

11. UTP:ammonia ligase(ADP-forming), EC 6.3.4.2
   NH3 + ATP + UTP <=> ADP + 2 H+ + Phosphate + CTP  (cytosol)
   Genes: peg_2734

12. CTP aminohydrolase, EC 3.5.4.13
   H2O + H+ + CTP => NH3 + UTP  (cytosol)
   Genes: peg_1817

13. UTP:ammonia ligase(ADP-forming), EC 6.3.4.2
   H2O + L-Glutamine + ATP + UTP => L-Glutamate + ADP + 2 H+ + Phosphate + CTP  (cytosol)
   Genes: peg_2734

14. ATP:nucleoside-diphosphate phosphatransferase, EC 2.7.4.6
   CDP + ATP <=> ADP + CTP  (cytosol)
   Genes: peg_2458

15. Uridine triphosphate pyrophosphohydrolase, EC 3.6.1.19, 3.6.1.8
   H2O + UTP => PPi + UMP  (cytosol)
   Genes: peg_2761

16. 2',3'-Cyclic CMP 3'-nucleotidohydrolase, EC 3.1.4.16
   H2O + 2',3'-Cyclic CMP => 3'-CMP  (cytosol)
   Genes: peg_2920

17. (S)-Dihydroorotate amidohydrolase, EC 3.5.2.3
   H2O + S-Dihydroorotate <=> N-Carbamoyl-L-aspartate + H+  (cytosol)
   Genes: peg_1774 or peg_2597

18. Carbon-dioxide:L-glutamine amido-ligase (ADP-forming,, EC 6.3.5.5
   H2O + L-Glutamine + 2 ATP + H2CO3 => L-Glutamate + 2 ADP + H+ + Phosphate + Carbamoylphosphate  (cytosol)
   Genes: peg_2870 and peg_3614

19. Carbamoyl-phosphate:L-aspartate carbamoyltransferase, EC 2.1.3.2
   L-Aspartate + Carbamoylphosphate => N-Carbamoyl-L-aspartate + 2 H+ + Phosphate  (cytosol)
   Genes: peg_2598

20. (S)-Dihydroorotate:oxygen oxidoreductase, EC 1.3.3.1, 1.3.98.1
   O2 + S-Dihydroorotate => H2O2 + Orotate  (cytosol)
   Genes: peg_1843

21. Orotidine-5'-phosphate:pyrophosphate phosphoribosyltransferase, EC 2.4.2.10
   PRPP + Orotate => PPi + Orotidylic acid  (cytosol)
   Genes: peg_1775

22. Orotidine-5'-phosphate carboxy-lyase, EC 4.1.1.23
   Orotidylic acid + H+ => CO2 + UMP  (cytosol)
   Genes: peg_1626

23. P1,P4-Bis(5'-nucleosyl)-tetraphosphate nucleotidohydrolase, EC 3.6.1.17
   H2O + UppppU => UTP + UMP  (cytosol)
   Genes: peg_2784

24. Cytosine aminohydrolase, EC 3.5.4.1
   H2O + Cytosine + H+ => NH3 + Uracil  (cytosol)
   Genes: peg_1282

25. 5,6-Dihydrouracil amidohydrolase, EC 3.5.2.2
   H2O + Hydrouracil => H+ + 3-Ureidopropanoate  (cytosol)
   Genes: peg_3748

26. N-Carbamoyl-beta-alanine amidohydrolase, EC 3.5.1.6
   H2O + 2 H+ + 3-Ureidopropanoate => beta-Alanine + NH3 + CO2  (cytosol)
   Genes: peg_3747

27. 2',3'-Cyclic UMP 3'-nucleotidohydrolase, EC 3.1.4.16
   H2O + 2',3'-Cyclic UMP => 3'-UMP  (cytosol)
   Genes: peg_2920

28. ATP:CMP phosphotransferase, EC 2.7.4.14, 2.7.4.25
   CMP + ATP <=> CDP + ADP  (cytosol)
   Genes: peg_1548

29. 2'-Deoxycytidine diphosphate:oxidized-thioredoxin 2'-oxidoreductase, EC 1.17.4.1
   CDP + trdrd => dCDP + H2O + trdox  (cytosol)
   Genes: GAP

30. ATP:nucleoside-diphosphate phosphatransferase, EC 2.7.4.6
   dCDP + ATP <=> ADP + dCTP  (cytosol)
   Genes: peg_2458

31. dCTP aminohydrolase, EC 3.5.4.13
   H2O + dCTP + H+ => dUTP + NH3  (cytosol)
   Genes: peg_1817

32. ATP:nucleoside-diphosphate phosphatransferase, EC 2.7.4.6
   dUDP + ATP <=> dUTP + ADP  (cytosol)
   Genes: peg_2458

33. dUTP nucleotidohydrolase, EC 3.6.1.19, 3.6.1.23
   dUTP + H2O => PPi + dUMP  (cytosol)
   Genes: peg_2761 or peg_1639

34. 5,10-Methylenetetrahydrofolate:dUMP C-methyltransferase, EC 2.1.1.45
   dUMP + 5-10-Methylenetetrahydrofolate => Dihydrofolate + dTMP  (cytosol)
   Genes: peg_3421

35. ATP:dTMP phosphotransferase, EC 2.7.4.12, 2.7.4.13, 2.7.4.9
   dTMP + ATP <=> dTDP + ADP  (cytosol)
   Genes: peg_2898

36. ATP:nucleoside-diphosphate phosphatransferase, EC 2.7.4.6
   dTDP + ATP <=> ADP + TTP  (cytosol)
   Genes: peg_2458

37. ATP:thymidine 5'-phosphotransferase, EC 2.7.1.21
   ATP + Thymidine <=> ADP + dTMP  (cytosol)
   Genes: peg_3692

38. Thymidylate 5'-phosphohydrolase, EC 3.1.3.35, 3.1.3.5
   H2O + dTMP => Thymidine + H+ + Phosphate  (cytosol)
   Genes: peg_4096

39. 5'-nucleotidase (dUMP), EC 3.1.3.5
   H2O + dUMP => Deoxyuridine + H+ + Phosphate  (cytosol)
   Genes: peg_4096 or peg_2827

40. ATP:deoxyuridine 5'-phosphotransferase, EC 2.7.1.21
   Deoxyuridine + ATP <=> ADP + dUMP  (cytosol)
   Genes: peg_3692

41. ATP:dTMP phosphotransferase, EC 2.7.4.4, 2.7.4.9
   dUMP + ATP <=> ADP + dUDP  (cytosol)
   Genes: peg_2791

42. ATP:CMP phosphotransferase, EC 2.7.4.14, 2.7.4.25
   ATP + dCMP <=> dCDP + ADP  (cytosol)
   Genes: peg_1548

43. TRDR, EC 1.6.4.5, 1.8.1.9
   trdox + NADPH + H+ <=> NADP + trdrd  (cytosol)
   Genes: peg_2861 or peg_1654

44. Cytidine-5'-monophosphate phosphohydrolase, EC 3.1.3.5, 3.1.3.91
   CMP + H2O => Cytidine + H+ + Phosphate  (cytosol)
   Genes: peg_4096

45. Cytidine aminohydrolase, EC 3.5.4.5
   H2O + Cytidine + H+ => NH3 + Uridine  (cytosol)
   Genes: peg_1422

46. ITP:cytidine 5'-phosphotransferase, EC 2.7.1.48
   Cytidine + ITP <=> CMP + IDP  (cytosol)
   Genes: peg_1548

47. 2'-Deoxycytidine 5'-monophosphate phosphohydrolase, EC 3.1.3.-, 3.1.3.5
   H2O + dCMP => Deoxycytidine + H+ + Phosphate  (cytosol)
   Genes: peg_4096

48. Deoxycytidine aminohydrolase, EC 3.5.4.14, 3.5.4.5
   H2O + Deoxycytidine + H+ => Deoxyuridine + NH3  (cytosol)
   Genes: peg_1422

49. 5,6-Dihydrothymine amidohydrolase, EC 3.5.2.2
   Dihydrothymine + H2O <=> 3-Ureidoisobutyrate + H+  (cytosol)
   Genes: peg_3748

50. 3-Ureidoisobutyrate amidohydrolase, EC 3.5.1.6
   H2O + 3-Ureidoisobutyrate + 2 H+ => NH3 + 3-Aminoisobutanoate + CO2  (cytosol)
   Genes: peg_3747

Genes: peg_1422, peg_3747, peg_1282, peg_3742, peg_2598, peg_2458, peg_2791, peg_2920, peg_1774, peg_2597, peg_2861, peg_1654, peg_2734, peg_2870, peg_3614, peg_1817, peg_1775, peg_1843, peg_2761, peg_1423, peg_1425, peg_1626, peg_2784, peg_4096, peg_1548, GAP, peg_2683, peg_1535, peg_4019, peg_1715, peg_3748, peg_3421, peg_2827, peg_2898, peg_3692, peg_1639, peg_1424